Galactose metabolism in Salmonella enterica subsp enterica serovar Enteritidis str 638970 15
Subsystem of AGORA2 Salmonella enterica subsp enterica serovar Enteritidis str 638970 15, a genome-scale metabolic model of Salmonella enterica subsp enterica serovar Enteritidis str 638970 15, version 2.01. It holds 9 reactions and 10 genes.

- D-Galactonate -> 2-Dehydro-3-deoxy-D-galactonate + H2O in the cytosol. galactonate dehydratase (EC 4.2.1.6), encoded by SEEE7015_RS26620.
- 2-Dehydro-3-deoxy-D-galactonate + ATP -> 2-Dehydro-3-deoxy-D-galactonate 6-phosphate + ADP + H+ in the cytosol. 2-dehydro-3-deoxygalactonokinase (EC 2.7.1.58), encoded by SEEE7015_RS26610.
- 2-Dehydro-3-deoxy-D-galactonate 6-phosphate <-> Glyceraldehyde 3-phosphate + Pyruvate in the cytosol. 2-dehydro-3-deoxy-6-phosphogalactonate aldolase (EC 4.1.2.21), encoded by SEEE7015_RS26615.
- ATP + D-Galactose -> ADP + D-galactopyranose 1-phosphate + H+ in the cytosol. Galactokinase (EC 2.7.1.6), encoded by SEEE7015_RS35460.
- D-galactopyranose 1-phosphate + H+ + UTP <-> Diphosphate + UDP-D-galactose(2-) in the cytosol. Galactose-1-Phosphate Uridylyltransferase (EC 2.7.7.10, 2.7.7.64), encoded by SEEE7015_RS35455.
- UDPglucose <-> UDP-D-galactose(2-) in the cytosol. UDPglucose 4-Epimerase (EC 5.1.3.2), encoded by SEEE7015_RS35450 or SEEE7015_RS36205.
- D-galactopyranose 1-phosphate + UDPglucose <-> D-Glucose 1-phosphate + UDP-D-galactose(2-) in the cytosol. UDPglucose-Hexose-1-Phosphate Uridylyltransferase (EC 2.7.7.12), no gene assigned.
- D-Glucose 1-phosphate + H+ + UTP <-> Diphosphate + UDPglucose in the cytosol. UTP-Glucose-1-Phosphate Uridylyltransferase (EC 2.7.7.9), encoded by SEEE7015_RS32380 or SEEE7015_RS36160.
- Galactitol 1-phosphate + NAD+ <-> H+ + NADH + D-Tagatose 6-phosphate in the cytosol. Galactitol-1-phosphate dehydrogenase (EC 1.1.1.251), encoded by SEEE7015_RS44595.

Genes: SEEE7015_RS26610, SEEE7015_RS26615, SEEE7015_RS26620, SEEE7015_RS35460, SEEE7015_RS35455, SEEE7015_RS32380, SEEE7015_RS36160, SEEE7015_RS44595, SEEE7015_RS35450, SEEE7015_RS36205